2024225.0 (lanl/friendlyNets): Reactions with no subsystem (part 1 of 2)
Organism: Prevotella sp. P5-108
193 reactions and 160 genes.

reaction | equation | compartment | EC | gene rule | PMID
rxn05250_c0: FACOAL160(ISO) | fa6 + ATP + CoA -> AMP + fa6coa + PPi | cytosol | 6.2.1.3 | WP_094387896.1 or WP_094466579.1 or WP_094423257.1 or WP_094466580.1 | -
rxn10219_c0: isohexadecanoyl-1-acylglycerol-3-phosphate O-acyltransferase | 1-isohexadecanoyl-sn-glycerol 3-phosphate + fa6coa -> CoA + H+ + 1,2-diisohexadecanoyl-sn-glycerol 3-phosphate | cytosol | 2.3.1.51 | WP_094423237.1 | -
rxn10225_c0: isohexadecanoyl-phosphatidate cytidylyltransferase | CTP + 1,2-diisohexadecanoyl-sn-glycerol 3-phosphate -> PPi + H+ + CDP-1,2-diisohexadecanoylglycerol | cytosol | 2.7.7.41 | WP_094389069.1 | -
rxn10231_c0: isohexadecanoyl-CDPdiacylglycerol-serine O-phosphatidyltransferase | CDP-1,2-diisohexadecanoylglycerol + L-Serine -> Diisohexadecanoylphosphatidylserine + CMP + 2 H+ | cytosol | 2.7.8.8 | WP_094467049.1 or WP_094387787.1 | -
rxn10237_c0: isohexadecanoyl-phosphatidylserine decarboxylase | 2 H+ + Diisohexadecanoylphosphatidylserine -> Diisohexadecanoylphosphatidylethanolamine + CO2 | cytosol | 4.1.1.65 | WP_094389151.1 | -
rxn05457_c0: [Acyl-carrier-protein] acetyltransferase | Myristoyl-ACP + CoA <-> Myristoyl-CoA + ACP | cytosol | - | WP_022311167.1 | -
rxn10212_c0: myristoyl-1-acylglycerol-3-phosphate O-acyltransferase | H+ + Myristoyl-CoA + 1-tetradecanoyl-sn-glycerol 3-phosphate -> CoA + 1,2-ditetradecanoyl-sn-glycerol 3-phosphate | cytosol | 2.3.1.51 | WP_094423237.1 | -
rxn08307_c0: CDP-diacylglycerol synthetase (n-C14:0) | CTP + 1,2-ditetradecanoyl-sn-glycerol 3-phosphate -> PPi + H+ + CDP-1,2-ditetradecanoylglycerol | cytosol | 2.7.7.41 | WP_094389069.1 | -
rxn09206_c0: Phosphatidylserine syntase (n-C14:0) | CDP-1,2-ditetradecanoylglycerol + L-Serine -> phosphatidylserine ditetradecanoyl + CMP + 2 H+ | cytosol | 2.7.8.8 | WP_094467049.1 or WP_094387787.1 | -
rxn09198_c0: Phosphatidylserine decarboxylase (n-C14:0) | 2 H+ + phosphatidylserine ditetradecanoyl -> phosphatidylethanolamine ditetradecanoyl + CO2 | cytosol | 4.1.1.65 | WP_094389151.1 | -
rxn05459_c0: stearyl-ACP:[acyl-carrier-protein] transferase | Octodecanoyl-ACP + CoA + H+ <-> strcoa + ACP | cytosol | 2.3.1.3 | WP_022311167.1 or WP_094466593.1 | -
rxn10213_c0: stearoyl-1-acylglycerol-3-phosphate O-acyltransferase | 1-octadecanoyl-sn-glycerol 3-phosphate + H+ + strcoa -> 1,2-dioctadecanoyl-sn-glycerol 3-phosphate + CoA | cytosol | 2.3.1.51 | WP_094423237.1 | -
rxn08311_c0: CDP-diacylglycerol synthetase (n-C18:0) | CTP + 1,2-dioctadecanoyl-sn-glycerol 3-phosphate -> CDP-1,2-dioctadecanoylglycerol + PPi + H+ | cytosol | 2.7.7.41 | WP_094389069.1 | -
rxn09210_c0: Phosphatidylserine syntase (n-C18:0) | L-Serine + CDP-1,2-dioctadecanoylglycerol -> CMP + 2 H+ + phosphatidylserine dioctadecanoyl | cytosol | 2.7.8.8 | WP_094467049.1 or WP_094387787.1 | -
rxn09202_c0: Phosphatidylserine decarboxylase (n-C18:0) | phosphatidylserine dioctadecanoyl + 2 H+ -> phosphatidylethanolamine dioctadecanoyl + CO2 | cytosol | 4.1.1.65 | WP_094389151.1 | -
bio1: biomass | 0.00280616 Heme + 0.00280616 Siroheme + 0.00280616 Mn2+ + 0.00280616 Co2+ + 0.0250106 core oligosaccharide lipid A + 0.00280616 Ca2+ + 0.0311453 Stearoylcardiolipin (B. subtilis) + 0.00280616 Calomide + 0.00280616 Tetrahydrofolate + 0.00280616 Ubiquinone-8 + 0.00280616 Fe2+ + 0.0250106 Peptidoglycan polymer (n subunits) + 0.00280616 Menaquinone 8 + 0.00280616 Riboflavin + 0.00280616 NAD + 40.1102 ATP + 0.219088 L-Glutamate + 0.0908319 UTP + 0.00280616 FMN + 0.00280616 Spermidine + 0.00280616 CoA + 0.0311453 phosphatidylethanolamine dioctadecanoyl + 0.0311453 Phosphatidylglycerol dioctadecanoyl + 0.00280616 Sulfate + 0.427934 L-Alanine + DNA replication + 0.00280616 Zn2+ + 0.211073 L-Threonine + 0.00280616 10-Formyltetrahydrofolate + 0.00280616 Pyridoxal phosphate + 0.00280616 BIOT + 0.00280616 ACP + 0.246697 L-Arginine + 0.00280616 S-Adenosyl-L-methionine + 0.0157642 TTP + Protein biosynthesis + 0.135407 GTP + 0.375389 L-Leucine + 0.00280616 GSH + 0.00280616 Cu2+ + 0.200831 L-Aspartate + 0.184355 L-Proline + 0.0841036 CTP + 0.00280616 2-Demethylmenaquinone 8 + 0.241799 L-Isoleucine + 0.219088 L-Glutamine + 0.00280616 NADP + 0.00280616 5-Methyltetrahydrofolate + 0.50987 Glycine + 0.154519 L-Phenylalanine + RNA transcription + 0.00280616 Putrescine + 0.0162769 dCTP + 0.200831 L-Asparagine + 0.127801 L-Methionine + 0.00280616 UDP-N-acetylglucosamine + 0.0157642 dATP + 0.00280616 Cl- + 0.352233 L-Valine + 0.0250106 Bactoprenyl diphosphate + 0.120677 L-Tyrosine + 0.0472019 L-Tryptophan + 0.0162769 dGTP + 0.00280616 fe3 + 0.0761465 L-Cysteine + 0.00280616 TPP + 0.0792636 L-Histidine + 35.5403 H2O + 0.00280616 FAD + 0.179456 L-Serine + 0.00280616 K+ + 0.285438 L-Lysine + 0.00280616 Mg -> 0.00280616 apo-ACP + Biomass + 0.00280616 Dimethylbenzimidazole + 40 ADP + 40 H+ + 0.4846 PPi + 39.9972 Phosphate + 0.0250106 Peptidoglycan polymer (n-1 subunits) + 0.00280616 Cobinamide | cytosol | - | - | -
rxn10199_c0: Peptidoglycan subunit synthesis | Peptidoglycan polymer (n-1 subunits) + Undecaprenyl-diphospho-N-acetylmuramoyl--N-acetylglucosamine-L-ala-D-glu-meso-2-6-diaminopimeloyl-D-ala-D-ala <-> Bactoprenyl diphosphate + Peptidoglycan polymer (n subunits) | cytosol | - | WP_094466653.1 | -
rxn09113_c0: Phosphatidylglycerol synthase (n-C18:0) | Glycerol-3-phosphate + CDP-1,2-dioctadecanoylglycerol -> CMP + Phosphatidylglycerophosphate dioctadecanoyl | cytosol | 2.7.8.5 | - | -
rxn09106_c0: phosphatidylglycerol phosphate phosphatase (n-C18:0) | Phosphatidylglycerophosphate dioctadecanoyl + H2O -> Phosphatidylglycerol dioctadecanoyl + Phosphate + H+ | cytosol | 3.1.3.27 | WP_173823809.1 | -
rxn10336_c0: stearoyl-cardiolipin synthase | 2 Phosphatidylglycerol dioctadecanoyl -> Glycerol + Stearoylcardiolipin (B. subtilis) | cytosol | - | - | -
rxn08017_c0: acyl-[acyl-carrier-protein] synthetase  (n-C16:1) | hexadecenoate + ATP + ACP -> Hexadecenoyl-ACP + PPi + AMP + 2 H+ | cytosol | 6.2.1.20 | WP_022310954.1 | -
rxn08087_c0: 1-hexadec-7-enoyl-sn-glycerol 3-phosphate O-acyltransferase (n-C16:1) | 1-hexadec-9-enoyl-sn-glycerol 3-phosphate + H+ + Hexadecenoyl-ACP -> ACP + 1,2-dihexadec-9-enoyl-sn-glycerol 3-phosphate | cytosol | 2.3.1.51 | WP_094423237.1 | -
rxn08020_c0: laurate-[acyl-carrier-protein] ligase | ATP + ddca + ACP -> PPi + AMP + H+ + Dodecanoyl-ACP | cytosol | 6.2.1.20 | WP_022310954.1 | -
rxn08083_c0: 1-tetradecanoyl-sn-glycerol 3-phosphate O-acyltransferase (n-C12:0) | Dodecanoyl-ACP + 1-dodecanoyl-sn-glycerol 3-phosphate + H+ -> 1,2-didodecanoyl-sn-glycerol 3-phosphate + ACP | cytosol | 2.3.1.51 | WP_094423237.1 | -
rxn08015_c0: acyl-[acyl-carrier-protein] synthetase  (n-C14:1) | tetradecenoate + ATP + ACP -> PPi + AMP + 2 H+ + Tetradecenoyl-ACP | cytosol | 6.2.1.20 | WP_022310954.1 | -
rxn08085_c0: 1-tetradec-7-enoyl-sn-glycerol 3-phosphate O-acyltransferase (n-C14:1) | Tetradecenoyl-ACP + 1-tetradec-7-enoyl-sn-glycerol 3-phosphate + H+ -> ACP + 1,2-ditetradec-7-enoyl-sn-glycerol 3-phosphate | cytosol | 2.3.1.51 | WP_094423237.1 | -
rxn08308_c0: CDP-diacylglycerol synthetase (n-C14:1) | 1,2-ditetradec-7-enoyl-sn-glycerol 3-phosphate + CTP -> CDP-1,2-ditetradec-7-enoylglycerol + PPi + H+ | cytosol | 2.7.7.41 | WP_094389069.1 | -
rxn09207_c0: Phosphatidylserine syntase (n-C14:1) | L-Serine + CDP-1,2-ditetradec-7-enoylglycerol -> CMP + 2 H+ + phosphatidylserine ditetradec-7-enoyl | cytosol | 2.7.8.8 | WP_094467049.1 or WP_094387787.1 | -
rxn09199_c0: Phosphatidylserine decarboxylase (n-C14:1) | phosphatidylserine ditetradec-7-enoyl + 2 H+ -> phosphatidylethanolamine ditetradec-7-enoyl + CO2 | cytosol | 4.1.1.65 | WP_094389151.1 | -
rxn08548_c0: glycerol-3-phosphate acyltransferase (C14:1) | 2 H+ + Glycerol-3-phosphate + Tetradecenoyl-ACP -> ACP + 1-tetradec-7-enoyl-sn-glycerol 3-phosphate | cytosol | 2.3.1.15 | WP_022310954.1 | -
rxn08306_c0: CDP-diacylglycerol synthetase (n-C12:0) | CTP + 1,2-didodecanoyl-sn-glycerol 3-phosphate -> CDP-1,2-didodecanoylglycerol + PPi + H+ | cytosol | 2.7.7.41 | WP_094389069.1 | -
rxn09205_c0: Phosphatidylserine syntase (n-C12:0) | L-Serine + CDP-1,2-didodecanoylglycerol -> CMP + 2 H+ + phosphatidylserine didodecanoyl | cytosol | 2.7.8.8 | WP_094467049.1 or WP_094387787.1 | -
rxn09197_c0: Phosphatidylserine decarboxylase (n-C12:0) | phosphatidylserine didodecanoyl + 2 H+ -> phosphatidylethanolamine didodecanoyl + CO2 | cytosol | 4.1.1.65 | WP_094389151.1 | -
rxn08546_c0: glycerol-3-phosphate acyltransferase (C12:0) | Glycerol-3-phosphate + Dodecanoyl-ACP -> ACP + 1-dodecanoyl-sn-glycerol 3-phosphate | cytosol | 2.3.1.15 | WP_022310954.1 | -
rxn08310_c0: CDP-diacylglycerol synthetase (n-C16:1) | 1,2-dihexadec-9-enoyl-sn-glycerol 3-phosphate + CTP -> PPi + H+ + CDP-1,2-dihexadec-9-enoylglycerol | cytosol | 2.7.7.41 | WP_094389069.1 | -
rxn09209_c0: Phosphatidylserine syntase (n-C16:1) | CDP-1,2-dihexadec-9-enoylglycerol + L-Serine -> phosphatidylserine dihexadec-9-enoyl + CMP + 2 H+ | cytosol | 2.7.8.8 | WP_094467049.1 or WP_094387787.1 | -
rxn09201_c0: Phosphatidylserine decarboxylase (n-C16:1) | 2 H+ + phosphatidylserine dihexadec-9-enoyl -> phosphatidylethanolamine dihexadec-9enoyl + CO2 | cytosol | 4.1.1.65 | WP_094389151.1 | -
rxn13783_c0: DNA replication | -> DNA replication | cytosol | - | WP_094467091.1 or WP_094466443.1 or (WP_094466341.1 and WP_094466600.1 and (WP_094388960.1 or WP_027326084.1) and WP_094467048.1 and WP_094387287.1 and WP_094466873.1 and WP_094466555.1 and WP_094466818.1 and WP_094466114.1 and WP_094466890.1 and WP_094466294.1) | -
rxn10270_c0: isohexadecanoyl-Phosphatidylglycerophosphate phosphohydrolase | Diisohexadecanoylphosphatidylglycerophosphate + H2O -> Diisohexadecanoylphosphatidylglycerol + Phosphate + H+ | cytosol | 3.1.3.27 | WP_173823809.1 | -
rxn12637_c0: aminopeptidase | gly-asp-L + H2O <-> Glycine + L-Aspartate | cytosol | 3.4.13.18 | WP_022311120.1 or WP_094466446.1 | -
rxn12846_c0: Gly-Phe aminopeptidase | Gly-Phe + H2O <-> L-Phenylalanine + Glycine | cytosol | 3.4.11.2 | WP_022311120.1 or WP_094466446.1 | -
rxn12641_c0: aminopeptidase | L-alanylglycine + H2O <-> L-Alanine + Glycine | cytosol | 3.4.13.18 | WP_022311120.1 or WP_094466446.1 | -
rxn12847_c0: Gly-Try aminopeptidase | Gly-Tyr + H2O <-> L-Tyrosine + Glycine | cytosol | 3.4.11.2 | WP_022311120.1 or WP_094466446.1 | -
rxn12646_c0: aminopeptidase | Gly-Gln + H2O <-> Glycine + L-Glutamine | cytosol | 3.4.13.18 | WP_022311120.1 or WP_094466446.1 | -
rxn12844_c0: Gly-Cys aminopeptidase | Gly-Cys + H2O <-> Glycine + L-Cysteine | cytosol | 3.4.11.2 | WP_022311120.1 or WP_094466446.1 | -
rxn12634_c0: methionyl aminopeptidase | gly-glu-L + H2O <-> L-Glutamate + Glycine | cytosol | - | WP_022311120.1 or WP_094466446.1 | -
rxn01210_c0: 10-Formyltetrahydrofolate:L-glutamate ligase (ADP-forming) | L-Glutamate + 10-Formyltetrahydrofolate + ATP -> 10-Formyl-THF-L-glutamate + ADP + Phosphate + H+ | cytosol | 6.3.2.12, 6.3.2.17 | WP_094385391.1 and WP_094385391.1 | -
rxn12640_c0: methionyl aminopeptidase | ala-L-glu-L + H2O <-> L-Glutamate + L-Alanine | cytosol | - | WP_022311120.1 or WP_094466446.1 | -
rxn12644_c0: methionyl aminopeptidase | ala-L-Thr-L + H2O <-> L-Threonine + L-Alanine | cytosol | - | WP_022311120.1 or WP_094466446.1 | -
rxn12639_c0: aminopeptidase | Ala-Gln + H2O <-> L-Alanine + L-Glutamine | cytosol | 3.4.13.18 | WP_022311120.1 or WP_094466446.1 | -
rxn12633_c0: aminopeptidase | ala-L-asp-L + H2O <-> L-Alanine + L-Aspartate | cytosol | 3.4.13.18 | WP_022311120.1 or WP_094466446.1 | -
rxn12642_c0: aminopeptidase | Ala-His + H2O <-> L-Alanine + L-Histidine | cytosol | 3.4.13.18 | WP_022311120.1 or WP_094466446.1 | -
rxn12636_c0: methionyl aminopeptidase | met-L-ala-L + H2O + H+ <-> L-Alanine + L-Methionine | cytosol | - | WP_022311120.1 or WP_094466446.1 | -
rxn12635_c0: aminopeptidase | Gly-Met + H2O <-> Glycine + L-Methionine | cytosol | 3.4.13.18 | WP_022311120.1 or WP_094466446.1 | -
rxn12845_c0: Gly-Leu aminopeptidase | Gly-Leu + H2O <-> Glycine + L-Leucine | cytosol | 3.4.11.2 | WP_022311120.1 or WP_094466446.1 | -
rxn12645_c0: methionyl aminopeptidase | gly-asn-L + H2O <-> Glycine + L-Asparagine | cytosol | - | WP_022311120.1 or WP_094466446.1 | -
rxn08084_c0: 1-tetradecanoyl-sn-glycerol 3-phosphate O-acyltransferase (n-C14:0) | 1-tetradecanoyl-sn-glycerol 3-phosphate + H+ + Myristoyl-ACP -> 1,2-ditetradecanoyl-sn-glycerol 3-phosphate + ACP | cytosol | 2.3.1.51 | WP_022309694.1 or WP_094423237.1 | -
rxn00816_c0: Lactose galactohydrolase | LACT + H2O <-> Galactose + D-Glucose | cytosol | 3.2.1.108, 3.2.1.23 | WP_094466025.1 or WP_216820577.1 or WP_158215118.1 or WP_094466959.1 or WP_094466412.1 or WP_094387607.1 | -
rxn08934_c0: Maltodextrin glucosidase (maltopentaose) | Maltopentaose + H2O <-> Maltotetraose + D-Glucose | cytosol | - | WP_094466887.1 | -
rxn08935_c0: Maltodextrin glucosidase (maltohexaose) | H2O + Maltohexaose <-> D-Glucose + Maltopentaose | cytosol | - | WP_094466887.1 | -
rxn00223_c0: D-glucose aldose-ketose-isomerase | D-Glucose <-> D-Fructose | cytosol | 5.3.1.5 | WP_094466064.1 | -
rxn00547_c0: ATP:D-fructose 6-phosphotransferase | D-Fructose + ATP -> ADP + H+ + D-fructose-6-phosphate | cytosol | 2.7.1.1, 2.7.1.4 | WP_094466055.1 or WP_094467031.1 or WP_094466326.1 | -
rxn00559_c0: D-mannose-6-phosphate aldose-ketose-isomerase | D-mannose-6-phosphate <-> D-fructose-6-phosphate | cytosol | 5.3.1.8 | WP_094466993.1 or WP_094386873.1 | -
rxn00558_c0: D-glucose-6-phosphate aldose-ketose-isomerase | D-glucose-6-phosphate <-> D-fructose-6-phosphate | cytosol | 5.3.1.9 | WP_022310825.1 | -
rxn08129_c0: Amylomaltase (maltohexaose) | Maltose + Maltohexaose <-> Maltoheptaose + D-Glucose | cytosol | 2.4.1.25 | WP_094466923.1 | -
rxn08941_c0: Maltodextrin phosphorylase (maltopentaose) | Phosphate + Maltopentaose <-> Glucose-1-phosphate + Maltotetraose | cytosol | - | WP_094466770.1 | -
rxn05740_c0: 1,4-alpha-glucan-branching enzyme | Glycogen + Phosphate <-> glycogen(n-1) + Glucose-1-phosphate | cytosol | - | WP_094466770.1 | -
rxn08942_c0: Maltodextrin phosphorylase (maltohexaose) | Phosphate + Maltohexaose <-> Glucose-1-phosphate + Maltopentaose | cytosol | - | WP_094466770.1 | -
rxn05386_c0: 5-methyl-3-hydroxy-hexanoyl-ACP hydro-lyase | 5-methyl-3-hydroxy-hexanoyl-ACP <-> 5-methyl-trans-hex-2-enoyl-ACP + H2O | cytosol | 4.2.1.0 | WP_022310278.1 | -
rxn05733_c0: O3-acetyl-L-serine:thiosulfate 2-amino-2-carboxyethyltransferase (reducing, L-cysteine-forming) | H2S2O3 + O-Acetyl-L-serine + trdrd -> Acetate + Sulfite + L-Cysteine + H+ + trdox | cytosol | 2.5.1.47, 2.5.1.49 | WP_094467015.1 | -
rxn08971_c0: NADH dehydrogenase (menaquinone-8 & 0 protons) | Menaquinone 8 + NADH + H+ -> Menaquinol 8 + NAD | cytosol | 1.6.5.3 | WP_094466712.1 | -
rxn05390_c0: 7-methyl-3-hydroxy-octanoyl-ACP hydro-lyase | 7-methyl-3-hydroxy-octanoyl-ACP <-> 7-methyl-trans-oct-2-enoyl-ACP + H2O | cytosol | 4.2.1.0 | WP_022310278.1 | -
rxn03264_c0: ATP:L-selenomethione S-adenosyltransferase | Selenomethionine + H2O + ATP -> Se-Adenosylselenomethionine + Phosphate + PPi + H+ | cytosol | 2.5.1.6 | WP_094466209.1 | -
rxn10060_c0: NAD kinase (dTTP) | TTP + NAD -> dTDP + NADP + H+ | cytosol | 2.7.1.23 | WP_094466042.1 | -
rxn10307_c0: palmitoyl-lipoteichoic acid synthesis (n=24), linked, N-acetylglucosamine substituted | Palmitoyllipoteichoic acid (n=24), linked, unsubstituted + 24 UDP-N-acetylglucosamine <-> Palmitoyllipoteichoic acid (n=24), linked, N-acetyl-D-glucosamine + 24 UDP | cytosol | 2.7.8.- | WP_094466462.1 | -
rxn12638_c0: methionyl aminopeptidase | gly-pro-L + H2O -> L-Proline + Glycine | cytosol | - | WP_022311120.1 or WP_094466446.1 | -
rxn09105_c0: phosphatidylglycerol phosphate phosphatase (n-C16:1) | Phosphatidylglycerophosphate dihexadec-9-enoyl + H2O -> Phosphatidylglycerol dihexadec-9-enoyl + Phosphate + H+ | cytosol | 3.1.3.27 | WP_173823809.1 | -
rxn05248_c0: FACOAL150(anteiso) | fa4 + ATP + CoA -> fa4coa + PPi + AMP | cytosol | 6.2.1.3 | WP_094387896.1 or WP_094466579.1 or WP_094423257.1 or WP_094466580.1 | -
rxn10218_c0: anteisopentadecanoyl-1-acylglycerol-3-phosphate O-acyltransferase | 1-anteisopentadecanoyl-sn-glycerol 3-phosphate + fa4coa -> CoA + H+ + 1,2-dianteisopentadecanoyl-sn-glycerol 3-phosphate | cytosol | 2.3.1.51 | WP_094423237.1 | -
rxn10224_c0: anteisopentadecanoyl-phosphatidate cytidylyltransferase | 1,2-dianteisopentadecanoyl-sn-glycerol 3-phosphate + CTP -> PPi + H+ + CDP-1,2-dianteisopentadecanoylglycerol | cytosol | 2.7.7.41 | WP_094389069.1 | -
rxn10230_c0: anteisopentadecanoyl-CDPdiacylglycerol-serine O-phosphatidyltransferase | CDP-1,2-dianteisopentadecanoylglycerol + L-Serine -> Dianteisopentadecanoylphosphatidylserine + CMP + 2 H+ | cytosol | 2.7.8.8 | WP_094467049.1 or WP_094387787.1 | -
rxn10236_c0: anteisopentadecanoyl-phosphatidylserine decarboxylase | 2 H+ + Dianteisopentadecanoylphosphatidylserine -> Dianteisopentadecanoylphosphatidylethanolamine + CO2 | cytosol | 4.1.1.65 | WP_094389151.1 | -
rxn05938_c0: pyruvate ferredoxin oxidoreductase | Reducedferredoxin + CO2 + Acetyl-CoA + H+ <-> Oxidizedferredoxin + CoA + Pyruvate | cytosol | 1.2.7.1 | WP_022309589.1 | -
rxn00460_c0: UTP:pyruvate 2-O-phosphotransferase | UTP + Pyruvate -> UDP + Phosphoenolpyruvate + H+ | cytosol | 2.7.1.40 | WP_022311155.1 | -
rxn00411_c0: CTP:pyruvate 2-O-phosphotransferase | Pyruvate + CTP -> Phosphoenolpyruvate + H+ + CDP | cytosol | 2.7.1.40 | WP_022311155.1 | -
rxn11274_c0: pyruvate carboxylase | H2O + ATP + CO2 + Pyruvate -> ADP + Phosphate + Oxaloacetate + 2 H+ | cytosol | - | - | -
rxn10314_c0: anteisopentadecanoyl-lipoteichoic acid synthesis (n=24), linked, N-acetylglucosamine substituted | Anteisopentadecanoyllipoteichoic acid (n=24), linked, unsubstituted + 24 UDP-N-acetylglucosamine <-> Anteisopentadecanoyllipoteichoic acid (n=24), linked, N-acetyl-D-glucosamine + 24 UDP | cytosol | 2.7.8.- | WP_094466462.1 | -
rxn00609_c0: myo-Inositol-1-phosphate synthase | Inositol 1-phosphate <-> D-glucose-6-phosphate | cytosol | - | WP_094387760.1 | -
rxn05398_c0: 11-methyl-3-hydroxy-dodecanoyl-ACP hydro-lyase | 11-methyl-3-hydroxy-dodecanoyl-ACP <-> 11-methyl-trans-dodec-2-enoyl-ACP + H2O | cytosol | 4.2.1.0 | WP_022310278.1 | -
rxn09562_c0: guanylate kinase (GMP:dATP) | H+ + dATP + GMP <-> GDP + dADP | cytosol | - | WP_094466322.1 | -
rxn13784_c0: RNA transcription | -> RNA transcription | cytosol | - | (WP_094466968.1 or WP_022309503.1) and WP_094466208.1 and WP_094466217.1 and (WP_094467053.1 or WP_022310969.1 or WP_094421403.1) and WP_094386834.1 and (WP_094466968.1 or WP_022309503.1) and WP_022309871.1 | -
rxn07976_c0: 3-hydroxyacyl-[acyl-carrier-protein] dehydratase (n-C12:1) | (R)-3-hydroxy-cis-dodec-5-enoyl-[acyl-carrier protein] <-> trans-3-cis-5-dodecenoyl-[acyl-carrier protein] + H2O | cytosol | 4.2.1.61 | WP_022310278.1 | -
rxn08893_c0: murein D,D-carboxypeptidase (murein5p4p) (periplasm) | two linked disacharide pentapeptide and tetrapeptide murein units (uncrosslinked, middle of chain) + H2O <-> D-Alanine + two linked disacharide tetrapeptide murein units (uncrosslinked, middle of chain) | cytosol | 3.4.16.4 | WP_094466380.1 | -
rxn08890_c0: murein D,D-carboxypeptidase (murein5px4p) (periplasm) | two disacharide linked murein units, pentapeptide crosslinked tetrapeptide (A2pm->D-ala) (middle of chain) + H2O <-> D-Alanine + two disacharide linked murein units, tetrapeptide corsslinked tetrapeptide (A2pm->D-ala) (middle of chain) | cytosol | 3.4.16.4 | WP_094466380.1 | -
rxn08895_c0: murein D,D-endopeptidase (murein4px4p) (periplasm) | two disacharide linked murein units, tetrapeptide corsslinked tetrapeptide (A2pm->D-ala) (middle of chain) + H2O <-> two linked disacharide tetrapeptide murein units (uncrosslinked, middle of chain) | cytosol | - | WP_094466380.1 | -
rxn05381_c0: 14-methyl-3-hydroxy-hexa-decanoyl-ACP hydro-lyase | 14-methyl-3-hydroxy-hexa-decanoyl-ACP <-> 14-methyl-trans-hexa-dec-2-enoyl-ACP + H2O | cytosol | 4.2.1.0 | WP_022310278.1 | -
rxn12643_c0: aminopeptidase | Ala-Leu + H2O -> L-Leucine + L-Alanine | cytosol | 3.4.13.18 | WP_022311120.1 or WP_094466446.1 | -
rxn05406_c0: 15-methyl-3-hydroxy-hexa-decanoyl-ACP hydro-lyase | 15-methyl-3-hydroxy-hexa-decanoyl-ACP <-> 15-methyl-trans-hexa-dec-2-enoyl-ACP + H2O | cytosol | 4.2.1.0 | WP_022310278.1 | -
rxn05251_c0: FACOAL170(anteiso) | fa12 + ATP + CoA -> fa12coa + PPi + AMP | cytosol | 6.2.1.3 | WP_094387896.1 or WP_094466579.1 or WP_094423257.1 or WP_094466580.1 | -
rxn10215_c0: anteisoheptadecanoyl-1-acylglycerol-3-phosphate O-acyltransferase | 1-anteisoheptadecanoyl-sn-glycerol 3-phosphate + fa12coa -> 1,2-dianteisoheptadecanoyl-sn-glycerol 3-phosphate + CoA + H+ | cytosol | 2.3.1.51 | WP_094423237.1 | -